ModelinRefCondition_26dap_LL (SystemsBioinformatics/cbmpy): Fatty acid biosynthesis
Organism: an organism or community that the file does not name
30 reactions.
The model file names no subsystems; reactions are grouped by the subsystem or pathway that their identifiers have in BiGG, VMH, KEGG or MetaCyc, so a group may be only a fragment of its pathway.

1. stearoyl-CoA desaturase (delta-9 desaturase)
   2 H+ + O2 + Octadecanoyl-ACP (n-C18_0ACP) + 2 Reduced ferredoxin → 2 H2O + cis-octadec-9-enoyl-[acyl-carrier protein] (n-C18_1) + 2 Oxidized ferredoxin  (cytosol)

2. glycerol-3-phosphate acyltransferase (C18_1)
   cis-octadec-9-enoyl-[acyl-carrier protein] (n-C18_1) + Glycerol 3-phosphate → acyl carrier protein + 1-octadec-9-enoyl-sn-glycerol 3-phosphate  (cytosol)

3. 1-octadec-enoyl-sn-glycerol 3-phosphate O-acyltransferase (n-C18_1)
   1-octadec-9-enoyl-sn-glycerol 3-phosphate + cis-octadec-9-enoyl-[acyl-carrier protein] (n-C18_1) → acyl carrier protein + 1,2-dioctadec-9-enoyl-sn-glycerol 3-phosphate  (cytosol)

4. CDP-diacylglycerol synthetase (n-C18_1)
   H+ + 1,2-dioctadec-9-enoyl-sn-glycerol 3-phosphate + CTP → Diphosphate + CDP-1,2-dioctadec-9-enoylglycerol  (cytosol)

5. Phosphatidylglycerol synthase (n-C18_1)
   CDP-1,2-dioctadec-9-enoylglycerol + Glycerol 3-phosphate → H+ + CMP + Phosphatidylglycerophosphate (dioctadec-9-enoyl, n-C18_1)  (cytosol)

6. phosphatidylglycerol phosphate phosphatase (n-C18_1)
   H2O + Phosphatidylglycerophosphate (dioctadec-9-enoyl, n-C18_1) → Phosphate + Phosphatidylglycerol (dioctadec-9-enoyl, n-C18_1)  (cytosol)

7. stearoyl-CoA desaturase (delta-12 desaturase)
   2 H+ + O2 + cis-octadec-9-enoyl-[acyl-carrier protein] (n-C18_1) + 2 Reduced ferredoxin → 2 H2O + linoleoyl-ACP (n-C18_2ACP) + 2 Oxidized ferredoxin  (cytosol)

8. stearoyl-CoA desaturase (delta-6 desaturase)
   2 H+ + O2 + linoleoyl-ACP (n-C18_2ACP) + 2 Reduced ferredoxin → 2 H2O + G-linolenoilACP + 2 Oxidized ferredoxin  (cytosol)

9. 1-octadec-enoyl-sn-glycerol 3-phosphate O-acyltransferase (n-C18_3)
   1-octadec-6-9-12trienoyl-sn-glycerol 3-phosphate + G-linolenoilACP → acyl carrier protein + 1,2-dioctadec-6-9-12-trienoyl-sn-glycerol 3-phosphate  (cytosol)

10. CDP-diacylglycerol synthetase (n-C18_3)
   H+ + 1,2-dioctadec-6-9-12-trienoyl-sn-glycerol 3-phosphate + CTP → Diphosphate + CDP-1,2-dioctadec-6-9-12-trienoylglycerol  (cytosol)

11. Phosphatidylglycerol synthase (n-C18_3)
   CDP-1,2-dioctadec-6-9-12-trienoylglycerol + Glycerol 3-phosphate → H+ + CMP + Phosphatidylglycerophosphate (dioctadec-6-9-12-trienoyl, n-C18_3)  (cytosol)

12. phosphatidylglycerol phosphate phosphatase (n-C18_3)
   H2O + Phosphatidylglycerophosphate (dioctadec-6-9-12-trienoyl, n-C18_3) → Phosphate + Phosphatidylglycerol (dioctadec-6-9-12-trienoyl, n-C18_3)  (cytosol)

13. glycerol-3-phosphate acyltransferase (C18_4)
   G-linolenoilACP + Glycerol 3-phosphate → acyl carrier protein + 1-octadec-6-9-12trienoyl-sn-glycerol 3-phosphate  (cytosol)

14. 1-octadec-enoyl-sn-glycerol 3-phosphate O-acyltransferase (n-C18_2)
   1-octadec-9-12-dienoyl-sn-glycerol 3-phosphate + linoleoyl-ACP (n-C18_2ACP) → acyl carrier protein + 1,2-dioctadec-9-12-dienoyl-sn-glycerol 3-phosphate  (cytosol)

15. CDP-diacylglycerol synthetase (n-C18_2)
   H+ + 1,2-dioctadec-9-12-dienoyl-sn-glycerol 3-phosphate + CTP → Diphosphate + CDP-1,2-dioctadec-9-12-dienoylglycerol  (cytosol)

16. Phosphatidylglycerol synthase (n-C18_2)
   CDP-1,2-dioctadec-9-12-dienoylglycerol + Glycerol 3-phosphate → H+ + CMP + Phosphatidylglycerophosphate (dioctadec-9-12-dienoyl, n-C18_2)  (cytosol)

17. phosphatidylglycerol phosphate phosphatase (n-C18_2)
   H2O + Phosphatidylglycerophosphate (dioctadec-9-12-dienoyl, n-C18_2) → Phosphate + Phosphatidylglycerol (dioctadec-9-12-dienoyl, n-C18_2)  (cytosol)

18. stearoyl-CoA desaturase (delta-15 desaturase)
   2 H+ + O2 + linoleoyl-ACP (n-C18_2ACP) + 2 Reduced ferredoxin → 2 H2O + 2 Oxidized ferredoxin + A-lineloyl-ACP (n-C18_3ACP)  (cytosol)

19. glycerol-3-phosphate acyltransferase (C18_3)
   A-lineloyl-ACP (n-C18_3ACP) + Glycerol 3-phosphate → acyl carrier protein + 1-octadec-9-12-15-trienoyl-sn-glycerol 3-phosphate  (cytosol)

20. 1-octadec-enoyl-sn-glycerol 3-phosphate O-acyltransferase (n-C18_3)
   A-lineloyl-ACP (n-C18_3ACP) + 1-octadec-9-12-15-trienoyl-sn-glycerol 3-phosphate → acyl carrier protein + 1,2-dioctadec-9-12-15-trienoyl-sn-glycerol 3-phosphate  (cytosol)

21. CDP-diacylglycerol synthetase (n-C18_3)
   H+ + 1,2-dioctadec-9-12-15-trienoyl-sn-glycerol 3-phosphate + CTP → Diphosphate + CDP-1,2-dioctadec-9-12-15-trienoylglycerol  (cytosol)

22. Phosphatidylglycerol synthase (n-C18_3)
   CDP-1,2-dioctadec-9-12-15-trienoylglycerol + Glycerol 3-phosphate → H+ + CMP + Phosphatidylglycerophosphate (dioctadec-9-12-15-trienoyl, n-C18_3)  (cytosol)

23. phosphatidylglycerol phosphate phosphatase (n-C18_3)
   H2O + Phosphatidylglycerophosphate (dioctadec-9-12-15-trienoyl, n-C18_3) → Phosphate + Phosphatidylglycerol (dioctadec-9-12-15-trienoyl, n-C18_3)  (cytosol)

24. stearoyl-CoA desaturase (delta-6 desaturase)
   2 H+ + O2 + 2 Reduced ferredoxin + A-lineloyl-ACP (n-C18_3ACP) → 2 H2O + OctadecatetraenoilACP + 2 Oxidized ferredoxin  (cytosol)

25. glycerol-3-phosphate acyltransferase (C18_3)
   OctadecatetraenoilACP + Glycerol 3-phosphate → acyl carrier protein + 1-octadec-6-9-12-15-tetraenoyl-sn-glycerol 3-phosphate  (cytosol)

26. 1-octadec-enoyl-sn-glycerol 3-phosphate O-acyltransferase (n-C18_4)
   1-octadec-6-9-12-15-tetraenoyl-sn-glycerol 3-phosphate + OctadecatetraenoilACP → acyl carrier protein + 1,2-dioctadec-6-9-12-15-tetraenoyl-sn-glycerol 3-phosphate  (cytosol)

27. CDP-diacylglycerol synthetase (n-C18_4)
   H+ + 1,2-dioctadec-6-9-12-15-tetraenoyl-sn-glycerol 3-phosphate + CTP → Diphosphate + CDP-1,2-dioctadec-6-9-12-15-tetraenoylglycerol  (cytosol)

28. Phosphatidylglycerol synthase (n-C18_4)
   CDP-1,2-dioctadec-6-9-12-15-tetraenoylglycerol + Glycerol 3-phosphate → H+ + CMP + Phosphatidylglycerophosphate (dioctadec-6-9-12-15-tetraenoyl, n-C18_4)  (cytosol)

29. phosphatidylglycerol phosphate phosphatase (n-C18_4)
   H2O + Phosphatidylglycerophosphate (dioctadec-6-9-12-15-tetraenoyl, n-C18_4) → Phosphate + Phosphatidylglycerol (dioctadec-6-9-12-15-tetraenoyl, n-C18_4)  (cytosol)

30. glycerol-3-phosphate acyltransferase (C18_2)
   linoleoyl-ACP (n-C18_2ACP) + Glycerol 3-phosphate → acyl carrier protein + 1-octadec-9-12-dienoyl-sn-glycerol 3-phosphate  (cytosol)